Cardiolipin Biosynthesis CL(8:0/14:0/i-19:0/23:0) (SMP0674870)

Organism: Rattus norvegicus
Category: Metabolite Pathway / Metabolic
Propagated by homology from SMP0230472

Summary:
Cardiolipin (CL) is an important component of the inner mitochondrial membrane where it constitutes about 20% of the total lipid composition. It is essential for the optimal function of numerous enzymes that are involved in mitochondrial energy metabolism (Wikipedia). Cardiolipin biosynthesis occurs mainly in the mitochondria, but there also exists an alternative synthesis route for CDP-diacylglycerol that takes place in the endoplasmic reticulum. This second route may supplement this pathway. All membrane-localized enzymes are coloured dark green in the image. First, dihydroxyacetone phosphate (or glycerone phosphate) from glycolysis is used by the cytosolic enzyme glycerol-3-phosphate dehydrogenase [NAD(+)] to synthesize sn-glycerol 3-phosphate. Second, the mitochondrial outer membrane enzyme glycerol-3-phosphate acyltransferase esterifies an acyl-group to the sn-1 position of sn-glycerol 3-phosphate to form 1-acyl-sn-glycerol 3-phosphate (lysophosphatidic acid or LPA). Third, the enzyme 1-acyl-sn-glycerol-3-phosphate acyltransferase converts LPA into phosphatidic acid (PA or 1,2-diacyl-sn-glycerol 3-phosphate) by esterifying an acyl-group to the sn-2 position of the glycerol backbone. PA is then transferred to the inner mitochondrial membrane to continue cardiolipin synthesis. Fourth, magnesium-dependent phosphatidate cytidylyltransferase catalyzes the conversion of PA into CDP-diacylglycerol. Fifth, CDP-diacylglycerol--glycerol-3-phosphate 3-phosphatidyltransferase synthesizes phosphatidylglycerophosphate (PGP). Sixth, phosphatidylglycerophosphatase and protein-tyrosine phosphatase dephosphorylates PGP to form phosphatidylglycerol (PG). Last, cardiolipin synthase catalyzes the synthesis of cardiolipin by transferring a phosphatidyl group from a second CDP-diacylglycerol to PG. It requires a divalent metal cation cofactor.

References:
PMID 15057822, PMID 22673903, PMID 15489334, PMID 15632090